One subsystem of EMBL GEMs Prevotella oulorum JCM 14966, a genome-scale metabolic model of Prevotella oulorum JCM 14966: 3 reactions.
The model file names no subsystems; reactions are grouped by the subsystem or pathway that their identifiers have in BiGG, VMH, KEGG or MetaCyc, so a group may be only a fragment of its pathway.

reaction | equation | compartment | EC | gene rule | PMID
2 Methylprop 2 enoyl CoA  2 Methylbut 2 enoyl CoA | H2O + Trans-2-Methylbut-2-enoyl-CoA <-> (S)-3-Hydroxy-2-methylbutyryl-CoA | cytosol | 4.2.1.17 | - | -
3 hydroxyacyl CoA dehydrogenase  2 Methylacetoacetyl CoA | NAD+ + (S)-3-Hydroxy-2-methylbutyryl-CoA <-> H+ + NADH + 2-Methyl-3-acetoacetyl-CoA | cytosol | 1.1.1.35 | - | -
2-Methylacetyl-CoA thiolase | CoA + 2-Methyl-3-acetoacetyl-CoA -> Acetyl-CoA + Propanoyl-CoA | cytosol | 2.3.1.9 | - | -

Subsystem: Valine, leucine and isoleucine degradation